ecoli (jotech/gapseq): 4-chlorocatechol degradation
Organism: an organism or community that the file does not name
13 reactions and 9 genes.

- H2O + 4-Carboxymethylenebut-2-en-4-olide → H+ + Maleylacetate in the cytosol. 4-Carboxymethylenebut-2-en-4-olide lactonohydrolase (EC 3.1.1.45), encoded by YP_026268.1.
- H+ + NADH + Maleylacetate → NAD + 3-Oxoadipate in the cytosol. 3-oxoadipate:NAD+ oxidoreductase (EC 1.3.1.32), encoded by NP_414846.1 or NP_415816.1 or NP_415903.4 or NP_415933.1 or NP_415961.1 or NP_416042.2 or NP_417147.1 or NP_418045.4.
- H+ + NADPH + Maleylacetate → NADP + 3-Oxoadipate in the cytosol. 3-oxoadipate:NADP+ oxidoreductase (EC 1.3.1.32), encoded by NP_414846.1 or NP_415816.1 or NP_415903.4 or NP_415933.1 or NP_415961.1 or NP_416042.2 or NP_417147.1 or NP_418045.4.
- H2O + 5-Fluoromuconolactone ⇌ 2 H+ + Maleylacetate + F- in the cytosol. 5-fluoromuconolactone lactonohydrolase (EC 3.1.1.45), encoded by YP_026268.1.
- H2O + 4-Fluoromuconolactone ⇌ 2 H+ + Maleylacetate + F- in the cytosol. 4-fluoromuconolactone lactonohydrolase (EC 3.1.1.45), encoded by YP_026268.1.
- H2O + Protoanemonin → H+ + cis-Acetylacrylate in the cytosol. Protoanemonin lactonohydrolase (EC 3.1.1.45), encoded by YP_026268.1.
- H2O + cis-2-Chlorodienelactone → H+ + 2-Chloromaleylacetate in the cytosol. rxn03801 (EC 3.1.1.45), encoded by YP_026268.1.
- H2O + 2,5-Dichloro-carboxymethylenebut-2-en-4-olide → H+ + 2,5-Dichloro-4-oxohex-2-enedioate in the cytosol. 4-carboxymethylenebut-2-en-4-olide lactonohydrolase (EC 3.1.1.45), encoded by YP_026268.1.
- H2O + trans-4-Carboxymethylenebut-2-en-4-olide → H+ + Maleylacetate in the cytosol. 4-carboxymethylenebut-2-en-4-olide lactonohydrolase (EC 3.1.1.45), encoded by YP_026268.1.
- H2O + 2,3,5-Trichlorodienelactone → H+ + 2,3,5-Trichloromaleylacetate in the cytosol. 2,3,5-trichlorodienelactone lactonohydrolase (EC 3.1.1.45), encoded by YP_026268.1.
- H2O + 3-Chloro-2-methyldienelactone → H+ + 3-Chloro-2-methylmaleylacetate in the cytosol. dienelactone hydrolase (EC 3.1.1.45), encoded by YP_026268.1.
- H2O + 2-Chloro-5-methyl-cis-dienelactone → H+ + 2-Chloro-5-methylmaleylacetate in the cytosol. dienelactone hydrolase (EC 3.1.1.45), encoded by YP_026268.1.
- H+ + NADH + 5-Methylmaleylacetate → NAD + 2-Methyl-3-oxoadipate in the cytosol. maleylacetate reductase (EC 1.3.1.32), encoded by NP_414846.1 or NP_415816.1 or NP_415903.4 or NP_415933.1 or NP_415961.1 or NP_416042.2 or NP_417147.1 or NP_418045.4.